iMG746.kb.fix (nidhi112000/iMG746): Glutathione metabolism
Organism: an organism or community that the file does not name
3 reactions and 4 genes.
The model file names no subsystems; reactions are grouped by the subsystem or pathway that their identifiers have in BiGG, VMH, KEGG or MetaCyc, so a group may be only a fragment of its pathway.

reaction | equation | compartment | EC | gene rule | PMID
rxn32133_c0: Glutathione reductase (NADPH) | Oxidized glutathione + H+ + NADPH <-> 2 GSH + NADP | cytosol | 1.8.1.7, 1.6.4.2 | MBAR_RS18880 and MBAR_RS03075 | -
rxn00650_c0: L-cysteinylglycine dipeptidase | H2O + Cys-Gly -> L-Cysteine + Glycine | cytosol | 3.4.11.23, 3.4.11.2, 3.4.13.-, 3.4.13.18, 3.4.11.1 | MBAR_RS10895 | -
rxn00186_c0: 5-oxo-L-proline amidohydrolase (ATP-hydrolysing) | 5-Oxoproline + ATP + 2 H2O <-> ADP + L-Glutamate + H+ + Phosphate | cytosol | 3.5.2.9 | MBAR_RS17740 | -

Genes: MBAR_RS18880, MBAR_RS03075, MBAR_RS10895, MBAR_RS17740